A KEGG organism pathway
Organism: Pseudomonas aeruginosa RP73 (Prokaryotes > Bacteria > other Gammaproteobacteria > Pseudomonas)
Genes are placed on KEGG's reference pathway by orthology. The organism may not use every step.

Reaction sequence 1
1) L-Glutamate => gamma-L-Glutamyl-L-cysteine. ATP + L-Glutamate + L-Cysteine <=> ADP + Orthophosphate + gamma-L-Glutamyl-L-cysteine (R00894, EC 6.3.2.2). Catalysed by glutamate---cysteine ligase: M062_27435; glutamate---cysteine ligase / carboxylate-amine ligase: M062_11315.
2) gamma-L-Glutamyl-L-cysteine => Glutathione. ATP + gamma-L-Glutamyl-L-cysteine + Glycine <=> ADP + Orthophosphate + Glutathione (R00497, EC 6.3.2.3). Catalysed by glutathione synthase: M062_02045.

Further reactions
5-Oxoproline => L-Glutamate. ATP + 5-Oxoproline + 2 H2O <=> ADP + Orthophosphate + L-Glutamate (R00251, EC 3.5.2.9). Catalysed by 5-oxoprolinase (ATP-hydrolysing) subunit A: M062_02465, M062_23740, M062_10940; 5-oxoprolinase (ATP-hydrolysing) subunit B: M062_23735, M062_10935; 5-oxoprolinase (ATP-hydrolysing) subunit C: M062_23730, M062_10930.
NADPH + Glutathione disulfide => NADP+ + Glutathione. 2 Glutathione + NADP+ <=> Glutathione disulfide + NADPH + H+ (R00115, EC 1.8.1.7). Catalysed by glutathione reductase (NADPH): M062_10550.
Glutathione => Glutathione disulfide. Hydrogen peroxide + 2 Glutathione <=> Glutathione disulfide + 2 H2O (R00274, EC 1.11.1.9). Catalysed by glutathione peroxidase: M062_04075, M062_15155, M062_07005.
Glutathione => Cys-Gly + L-Glutamate. Glutathione + H2O <=> Cys-Gly + L-Glutamate (R00494, EC 3.4.19.13). Catalysed by gamma-glutamyltranspeptidase / glutathione hydrolase: M062_00825, M062_01805, M062_07260.
Cys-Gly => Glycine + L-Cysteine. Cys-Gly + H2O <=> L-Cysteine + Glycine (R00899, EC 3.4.11.1, 3.4.11.2). Catalysed by leucyl aminopeptidase: M062_20265; aminopeptidase N: pepN (M062_16470).
Glutathione + L-Amino acid => (5-L-Glutamyl)-L-amino acid + Cys-Gly. Glutathione + L-Amino acid <=> Cys-Gly + (5-L-Glutamyl)-L-amino acid (R01262, EC 2.3.2.2). Catalysed by gamma-glutamyltranspeptidase / glutathione hydrolase: M062_00825, M062_01805, M062_07260.
RX + Glutathione => R-S-Glutathione. RX + Glutathione <=> Halide + R-S-Glutathione (R03522, EC 2.5.1.18). Catalysed by glutathione S-transferase: M062_07850, M062_16230, M062_09880, M062_08810, M062_23190, M062_15035, M062_02370, M062_15130.
R-S-Glutathione => R-S-Cysteinylglycine + L-Glutamate. R-S-Glutathione + H2O <=> R-S-Cysteinylglycine + L-Glutamate (R03916, EC 2.3.2.2). Catalysed by gamma-glutamyltranspeptidase / glutathione hydrolase: M062_00825, M062_01805, M062_07260.
R-S-Cysteinylglycine => S-Substituted L-cysteine + Glycine. R-S-Cysteinylglycine + H2O <=> S-Substituted L-cysteine + Glycine (R04951, EC 3.4.11.1, 3.4.11.2). Catalysed by leucyl aminopeptidase: M062_20265; aminopeptidase N: pepN.
NADP+ => NADPH. Isocitrate + NADP+ <=> 2-Oxoglutarate + CO2 + NADPH + H+ (R00267, EC 1.1.1.42). Catalysed by isocitrate dehydrogenase: M062_13935, M062_13940.
NADP+ => NADPH. 6-Phospho-D-gluconate + NADP+ <=> 6-Phospho-2-dehydro-D-gluconate + NADPH + H+ (R02034, EC 1.1.1.43). Catalysed by phosphogluconate 2-dehydrogenase: M062_11835.
NADP+ => NADPH. beta-D-Glucose 6-phosphate + NADP+ <=> D-Glucono-1,5-lactone 6-phosphate + NADPH + H+ (R02736, EC 1.1.1.363, 1.1.1.49). Catalysed by glucose-6-phosphate 1-dehydrogenase: M062_16995, M062_28655.
L-Ornithine => Putrescine. L-Ornithine <=> Putrescine + CO2 (R00670, EC 4.1.1.17). Catalysed by ornithine decarboxylase: M062_23780.
Putrescine => Spermidine. S-Adenosylmethioninamine + Putrescine <=> 5'-Methylthioadenosine + Spermidine (R01920, EC 2.5.1.16). Catalysed by spermidine synthase: M062_08975, M062_25165.
Cadaverine => Aminopropylcadaverine. S-Adenosylmethioninamine + Cadaverine <=> 5'-Methylthioadenosine + Aminopropylcadaverine (R08359, EC 2.5.1.16). Catalysed by spermidine synthase: M062_08975, M062_25165.

The pathway described above: Glutathione metabolism - Pseudomonas aeruginosa RP73
KEGG pathway prp00480
Class: Metabolism > Metabolism of other amino acids

Modules complete in this genome
Glutathione biosynthesis, glutamate => glutathione (M00118)
